Nucleotide interconversion in Capnocytophaga ochracea DSM 7271
Subsystem of AGORA 1.03 Capnocytophaga ochracea DSM 7271, a genome-scale metabolic model of Capnocytophaga ochracea DSM 7271. It holds 65 reactions and 27 genes.

reaction | equation | compartment | EC | gene rule | PMID
ADAD: deoxycytidine kinase | ATP + Deoxycytidine ⇌ ADP + dCMP + H+ | cytosol | - | - | -
CYTK2: Cytidylate Kinase (dCMP) | ATP + dCMP ⇌ ADP + dCDP | cytosol | 2.7.4.13, 2.7.4.14, 2.7.4.25 | g.1959.peg.241 | -
ADK8: adenylate kinase (dCTP) | AMP + dCTP ⇌ ADP + dCDP | cytosol | - | 521097.5.peg.482 | -
NDPK7: Nucleoside-Diphosphate Kinase (ATP:dCDP) | ATP + dCDP ⇌ ADP + dCTP | cytosol | 2.7.4.6 | - | -
ADK1: Adenylate Kinase | AMP + ATP ⇌ 2 ADP | cytosol | 2.7.4.3 | 521097.5.peg.482 | -
ADK3: Adentylate Kinase (GTP) | AMP + GTP ⇌ ADP + GDP | cytosol | 2.7.4.10, 2.7.4.4 | 521097.5.peg.482 | -
ADPRDP: ADPribose Diphosphatase | ADPribose + H2O → AMP + 2 H+ + alpha-D-Ribose 5-phosphate | cytosol | 3.6.1.13 | - | -
ADSS: Adenylosuccinate Synthase | L-aspartate(1-) + GTP + IMP → N6-(1,2-Dicarboxyethyl)-AMP + GDP + 2 H+ + phosphate | cytosol | 6.3.4.4 | 521097.5.peg.241 | -
BPNT: 3, 5-Bisphosphate Nucleotidase | H2O + adenosine 3,5-bismonophosphate(4-) → AMP + phosphate | cytosol | 3.1.3.7, 3.1.3.97 | - | -
CYTDK1: ATPcytidine 5-Phosphotransferase | ATP + Cytidine → ADP + CMP + H+ | cytosol | 2.7.1.213, 2.7.1.48 | g.1959.peg.1129 | -
CYTDK2: cytidine kinase (GTP) | Cytidine + GTP → CMP + GDP + H+ | cytosol | 2.7.1.213, 2.7.1.48 | g.1959.peg.1129 | -
CYTK1: Cytidylate Kinase (CMP) | ATP + CMP ⇌ ADP + CDP | cytosol | 2.7.4.14, 2.7.4.25 | g.1959.peg.241 | -
ADK5: adenylate kinase (CTP) | AMP + CTP ⇌ ADP + CDP | cytosol | - | 521097.5.peg.482 | -
NDPK3: Nucleoside-Diphosphate Kinase (ATP:CDP) | ATP + CDP ⇌ ADP + CTP | cytosol | 2.7.4.6 | - | -
RNTR3: ribonucleoside-triphosphate reductase (CTP) | CTP + Reduced thioredoxin → dCTP + H2O + Oxidized thioredoxin | cytosol | 1.17.4.2 | g.1959.peg.1429 | -
RNDR3: Ribonucleoside-Diphosphate Reductase (CDP) | CDP + Reduced thioredoxin → dCDP + H2O + Oxidized thioredoxin | cytosol | 1.17.4.1 | g.1959.peg.581 or g.1959.peg.1459 | -
DURIK1: Deoxyuridine Kinase (ATP:Deoxyuridine) | ATP + Deoxyuridine → ADP + dUMP + H+ | cytosol | 2.7.1.145, 2.7.1.21 | g.1959.peg.642 | -
TMDS: Thymidylate Synthase | dUMP + 5,10-Methylenetetrahydrofolate → 7,8-Dihydrofolate + dTMP | cytosol | 2.1.1.45 | g.1959.peg.32 | -
DTMPK: DTMP Kinase | ATP + dTMP → ADP + dTDP | cytosol | 2.7.4.12, 2.7.4.13, 2.7.4.9 | unknown gene | -
ADK10: adenylate kinase (dTTP) | AMP + dTTP ⇌ ADP + dTDP | cytosol | - | 521097.5.peg.482 | -
NDPK4: Nucleoside-Diphosphate Kinase (ATP:dTDP) | ATP + dTDP ⇌ ADP + dTTP | cytosol | 2.7.4.6 | - | -
NTPP7: Nucleoside triphosphate pyrophosphorylase (dttp) | dTTP + H2O → dTMP + H+ + Diphosphate | cytosol | 3.6.1.19, 3.6.1.9 | - | -
URIDK3: ATP:dUMP Phosphotransferase | ATP + dUMP ⇌ ADP + dUDP | cytosol | - | g.1959.peg.1046 | -
ADK11: adenylate kinase (dUTP) | AMP + dUTP ⇌ ADP + dUDP | cytosol | - | 521097.5.peg.482 | -
NDPK6: Nucleoside-Diphosphate Kinase (ATP:dUDP) | ATP + dUDP ⇌ ADP + dUTP | cytosol | 2.7.4.6 | - | -
DURIPP: Deoxyuridine Phosphorylase | Deoxyuridine + phosphate ⇌ 2-Deoxy-D-ribose 1-phosphate + uracil | cytosol | 2.4.2.1, 2.4.2.2, 2.4.2.3 | g.1959.peg.99 or g.1959.peg.1287 | -
IMPD: IMP Dehydrogenase | H2O + IMP + NAD+ → H+ + NADH + Xanthosine 5-phosphate | cytosol | 1.1.1.205 | 521097.5.peg.15 | -
GMPS2: GMP Synthase | ATP + L-glutamine + H2O + Xanthosine 5-phosphate → AMP + L-glutamate(1-) + GMP + 2 H+ + Diphosphate | cytosol | 6.3.5.2 | 521097.5.peg.1841 | -
GK1: Guanylate Kinase (GMP:ATP) | ATP + GMP ⇌ ADP + GDP | cytosol | 2.7.4.8 | g.1959.peg.1046 or g.1959.peg.1046 | -
GK2: guanylate kinase (GMPdATP) | dATP + GMP ⇌ dADP + GDP | cytosol | 2.7.4.8 | g.1959.peg.1046 | -
ADK7: adenylate kinase (dATP) | AMP + dATP ⇌ ADP + dADP | cytosol | - | 521097.5.peg.482 | -
NDPK8: Nucleoside-Diphosphate Kinase (ATP:dADP) | ATP + dADP ⇌ ADP + dATP | cytosol | 2.7.4.6 | - | -
r0345: ATP:AMP Phosphotransferase Ec:2.7.4.11 | ATP + dAMP(2-) ⇌ ADP + dADP | cytosol | - | g.1959.peg.1088 | -
NTD9: 5-Nucleotidase (GMP) | GMP + H2O → Guanosine + phosphate | cytosol | 3.1.3.5 | g.1959.peg.485 or g.1959.peg.101 | -
NTD10: 5-Nucleotidase (XMP) | H2O + Xanthosine 5-phosphate → phosphate + xanthosine | cytosol | 3.1.3.5 | g.1959.peg.101 or g.1959.peg.485 | -
PUNP7: Purine-Nucleoside Phosphorylase (Xanthosine) | phosphate + xanthosine ⇌ alpha-D-Ribose 1-phosphate + Xanthine | cytosol | 2.4.2.-, 2.4.2.1 | g.1959.peg.99 or g.1959.peg.1287 | -
PUNP1: Purine-Nucleoside Phosphorylase (Adenosine) | Adenosine + phosphate ⇌ Adenine + alpha-D-Ribose 1-phosphate | cytosol | 2.4.2.1 | g.1959.peg.99 or g.1959.peg.1287 | -
NDPK1: Nucleoside-Diphosphate Kinase (ATP:GDP) | ATP + GDP ⇌ ADP + GTP | cytosol | 2.7.4.6 | - | -
NDPK2: Nucleoside-Diphosphate Kinase (ATP:UDP) | ATP + UDP ⇌ ADP + UTP | cytosol | 2.7.4.6 | - | -
CTPS1: CTP Synthase (NH3) | ATP + Ammonium + UTP → ADP + CTP + 2 H+ + phosphate | cytosol | 6.3.4.2 | g.1959.peg.331 | -
CYTDK4: UTPcytidine 5-phosphotransferase | Cytidine + UTP → CMP + H+ + UDP | cytosol | - | g.1959.peg.1129 | -
RNTR4: ribonucleoside-triphosphate reductase (UTP) | Reduced thioredoxin + UTP → dUTP + H2O + Oxidized thioredoxin | cytosol | 1.17.4.2 | g.1959.peg.1429 | -
UTPATPT: Uridine triphosphate:AMP phosphotransferase | AMP + UTP ⇌ ADP + UDP | cytosol | - | 521097.5.peg.482 | -
NTD7: 5-Nucleotidase (AMP) | AMP + H2O → Adenosine + phosphate | cytosol | 3.1.3.5 | g.1959.peg.101 or g.1959.peg.485 | -
ADNK1: Adenosine Kinase | Adenosine + ATP → ADP + AMP + H+ | cytosol | 2.7.1.20, 2.7.1.74 | g.1959.peg.663 | -
PPGPPDP: guanosine-3,5-bis(diphosphate) 3-diphosphatase | H2O + Guanosine 3,5-bis(diphosphate) → GDP + Diphosphate | cytosol | 3.1.7.2 | g.1959.peg.1437 | -
RNDR1: Ribonucleoside-Diphosphate Reductase (ADP) | ADP + Reduced thioredoxin → dADP + H2O + Oxidized thioredoxin | cytosol | 1.17.4.1 | g.1959.peg.581 or g.1959.peg.1459 | -
RNDR2: Ribonucleoside-Diphosphate Reductase (GDP) | GDP + Reduced thioredoxin → dGDP + H2O + Oxidized thioredoxin | cytosol | 1.17.4.1 | g.1959.peg.581 or g.1959.peg.1459 | -
ADK9: adenylate kinase (dGTP) | AMP + dGTP ⇌ ADP + dGDP | cytosol | - | 521097.5.peg.482 | -
DGK1: Deoxyguanylate Kinase (dGMP:ATP) | ATP + dGMP ⇌ ADP + dGDP | cytosol | 2.7.4.12, 2.7.4.13, 2.7.4.8 | g.1959.peg.1046 or g.1959.peg.1046 | -
NDPK5: Nucleoside-Diphosphate Kinase (ATP:dGDP) | ATP + dGDP ⇌ ADP + dGTP | cytosol | 2.7.4.6 | - | -
NTPTP1: Nucleoside triphosphate tripolyhydrolase | dGTP + H2O → Deoxyguanosine + triphosphate(5-) | cytosol | 3.1.5.1 | g.1959.peg.812 or g.1959.peg.621 | -
r0456: ATP:Deoxyguanosine 5-Phosphotransferase | ATP + Deoxyguanosine → ADP + dGMP + H+ | cytosol | - | ((g.1959.peg.388 or g.1959.peg.950) and (g.1959.peg.950 or g.1959.peg.388)) or (g.1959.peg.950 or g.1959.peg.388) | -
NTD8: 5-Nucleotidase (dGMP) | dGMP + H2O → Deoxyguanosine + phosphate | cytosol | 3.1.3.5, 3.1.3.89 | g.1959.peg.101 or g.1959.peg.485 | -
ADK2: adenylate kinase (Inorganic triphosphate) | AMP + triphosphate(5-) ⇌ ADP + Diphosphate | cytosol | 2.7.4.3 | g.1959.peg.1088 | -
RNDR4: Ribonucleoside-Diphosphate Reductase (UDP) | Reduced thioredoxin + UDP → dUDP + H2O + Oxidized thioredoxin | cytosol | 1.17.4.1 | g.1959.peg.581 or g.1959.peg.1459 | -
RNTR1: ribonucleoside-triphosphate reductase (ATP) | ATP + Reduced thioredoxin → dATP + H2O + Oxidized thioredoxin | cytosol | 1.17.4.2 | g.1959.peg.1429 | -
RNTR2: ribonucleoside-triphosphate reductase (GTP) | GTP + Reduced thioredoxin → dGTP + H2O + Oxidized thioredoxin | cytosol | 1.17.4.2 | g.1959.peg.1429 | -
SADT: Sulfate Adenylyltransferase | ATP + H+ + sulfate → 5-adenylyl sulfate(2-) + Diphosphate | cytosol | 2.7.7.4 | g.1959.peg.1146 or g.1959.peg.11 | -
TMDK1: Thymidine Kinase (ATP:Thymidine) | ATP + Thymidine → ADP + dTMP + H+ | cytosol | 2.7.1.145, 2.7.1.21 | g.1959.peg.642 | -
UMPK: UMP Kinase | ATP + UMP ⇌ ADP + UDP | cytosol | 2.7.4.14, 2.7.4.22, 2.7.4.4 | 521097.5.peg.1878 | -
CYTDK3: ITPcytidine 5-phosphotransferase | Cytidine + ITP(3-) → CMP + H+ + IDP(3-) | cytosol | - | g.1959.peg.241 | -
NDPK9: Nucleoside-Diphosphate Kinase (ATP:IDP) | ATP + IDP(3-) ⇌ ADP + ITP(3-) | cytosol | 2.7.4.6 | - | -
DADNK: Deoxyadenosine Kinase | ATP + 2-deoxyadenosine → ADP + dAMP(2-) + H+ | cytosol | 2.7.1.145, 2.7.1.74, 2.7.1.76 | (g.1959.peg.950 or g.1959.peg.388) and (g.1959.peg.388 or g.1959.peg.950) | -
NTD6: 5-Nucleotidase (dAMP) | dAMP(2-) + H2O → 2-deoxyadenosine + phosphate | cytosol | 3.1.3.5, 3.1.3.89 | g.1959.peg.485 or g.1959.peg.101 | -